Androgen and estrogen synthesis and metabolism in Mus musculus
Subsystem of Mus musculus (BaloniLab/iMiceBrain), a genome-scale metabolic model of Mus musculus. It holds 18 reactions and 50 genes.

1. Quinine 3-Monooxygenase (RE1587C), EC 1.14.14.1
   Oxygen + Proton + Nicotinamide Adenine Dinucleotide Phosphate - Reduced + Estrone → Water + Nicotinamide Adenine Dinucleotide Phosphate + 2-Hydroxyestrone  (cytoplasm)

2. Catechol O-Methyltransferase (RE1630C), EC 2.1.1.6
   S-Adenosyl-L-Methionine + 2-Hydroxyestrone ⇌ Proton + S-Adenosyl-L-Homocysteine + 2-Methoxyestrone  (cytoplasm)

3. Catechol O-Methyltransferase (RE2386C), EC 2.1.1.6
   S-Adenosyl-L-Methionine + 2-Hydroxyestradiol ⇌ Proton + S-Adenosyl-L-Homocysteine + 2-Methoxyestradiol-17Beta  (cytoplasm)

4. Unspecific Monooxygenase (RE2235R), EC 1.14.13.-, 1.14.14.1
   Proton + Nicotinamide Adenine Dinucleotide Phosphate - Reduced + Oxygen + Estrone → Nicotinamide Adenine Dinucleotide Phosphate + Water + 16Alpha-Hydroxyestrone  (endoplasmic_reticulum)
   Genes: Cyp1a1 or Cyp1a2 or Cyp2e1 or Cyp3a25 or Cyp3a13 or Cyp3a16 or Cyp3a44 or Cyp3a11 or Cyp3a59 or Cyp3a57 or Cyp3a41b or Cyp2c38 or Cyp2c29 or Cyp2c39 or Cyp2d22 or Cyp2a4 or Cyp2a5 or Cyp19a1 or Cyp2c66 or Cyp2c65 or Cyp4b1 or Cyp2b10 or Cyp3a41a or Cyp2f2 or Cyp2c55 or Cyp2j6 or Cyp4f15 or Cyp1b1 or Cyp4x1 or Cyp2s1 or Cyp4f40 or Cyp4f14

5. Unspecific Monooxygenase (RE3013C), EC 1.14.14.1
   Oxygen + Proton + Nicotinamide Adenine Dinucleotide Phosphate - Reduced + Estradiol → Water + Nicotinamide Adenine Dinucleotide Phosphate + 2-Hydroxyestradiol  (cytoplasm)

6. 3Alpha-Hydroxysteroid 3-Dehydrogenase (Si-Specific) (RE3108C)
   Nicotinamide Adenine Dinucleotide Phosphate + 5Alpha-Androstane-3Alpha,17Beta-Diol ⇌ Proton + Nicotinamide Adenine Dinucleotide Phosphate - Reduced + 17Beta-Hydroxy-5Alpha-Androstan-3-One  (cytoplasm)

7. Steryl-Sulfatase (RE3218C)
   Proton + 17Beta-Hydroxy-5Alpha-Androstan-3-One + Sulfate ⇌ Water + 5Alpha-Dihydrotestosterone Sulfate  (cytoplasm)
   Genes: Sts

8. Steroid 17Alpha-Monooxygenase (HMR_1944)
   Oxygen + Proton + Nicotinamide Adenine Dinucleotide Phosphate - Reduced + Pregnenolone → Water + Nicotinamide Adenine Dinucleotide Phosphate + 17Alpha-Hydroxypregnenolone  (cytoplasm)
   Genes: Cyp17a1

9. Alcohol Sulfotransferase (HMR_1962)
   3'-Phosphoadenylyl Sulfate + 17Alpha-Hydroxypregnenolone → Proton + Adenosine 3,5-Bismonophosphate + 17Alpha-Hydroxypregnenolone Sulfate  (cytoplasm)
   Genes: Sult2b1

10. 3Beta-Hydroxy-Delta5-Steroid Dehydrogenase (HMR_1967)
   Nicotinamide Adenine Dinucleotide + 3Beta-Hydroxyandrost-5-En-17-One → Proton + Nicotinamide Adenine Dinucleotide - Reduced + Androst-5-Ene-3,17-Dione  (cytoplasm)
   Genes: Hsd3b6 or Hsd3b1 or Hsd3b5 or Hsd3b3 or Hsd3b2 or Hsd3b4 or Hsd3b8

11. Steroid Delta-Isomerase (HMR_1970)
   Proton + Nicotinamide Adenine Dinucleotide + Androst-5-Ene-3,17-Dione → Nicotinamide Adenine Dinucleotide - Reduced + Androst-4-Ene-3,17-Dione  (cytoplasm)
   Genes: Hsd3b6 or Hsd3b1 or Hsd3b5 or Hsd3b3 or Hsd3b2 or Hsd3b4 or Hsd3b8

12. Delta4-3-Oxosteroid 5Beta-Reductase (HMR_2014)
   Proton + Nicotinamide Adenine Dinucleotide Phosphate - Reduced + Androst-4-Ene-3,17-Dione ⇌ Nicotinamide Adenine Dinucleotide Phosphate + 5Alpha-Androstane-3,17-Dione  (cytoplasm)
   Genes: Akr1d1

13. 3 (Or 17)Alpha-Hydroxysteroid Dehydrogenase (HMR_2016)
   Proton + Nicotinamide Adenine Dinucleotide - Reduced + 5Alpha-Androstane-3,17-Dione → Nicotinamide Adenine Dinucleotide + Androsterone  (cytoplasm)
   Genes: Akr1c21 or Akr1c18 or Akr1c6

14. Steryl-Sulfatase (RE3220C)
   Proton + Androsterone + Sulfate ⇌ Water + Androsterone Sulfate  (cytoplasm)
   Genes: Sts

15. 3Beta-Hydroxy-Delta5-Steroid Dehydrogenase (HMR_1968)
   Nicotinamide Adenine Dinucleotide + 3Beta-Hydroxyandrost-5-En-17-One → Proton + Nicotinamide Adenine Dinucleotide - Reduced + Androst-5-Ene-3,17-Dione  (endoplasmic_reticulum)
   Genes: Hsd3b6 or Hsd3b1 or Hsd3b5 or Hsd3b3 or Hsd3b2 or Hsd3b4 or Hsd3b8

16. Steroid Delta-Isomerase (HMR_1971)
   Proton + Nicotinamide Adenine Dinucleotide + Androst-5-Ene-3,17-Dione → Nicotinamide Adenine Dinucleotide - Reduced + Androst-4-Ene-3,17-Dione  (endoplasmic_reticulum)
   Genes: Hsd3b6 or Hsd3b1 or Hsd3b5 or Hsd3b3 or Hsd3b2 or Hsd3b4 or Hsd3b8

17. 3-Oxo-5Alpha-Steroid 4-Dehydrogenase (NADP+) (HMR_1976)
   Proton + Nicotinamide Adenine Dinucleotide Phosphate - Reduced + Testosterone → Nicotinamide Adenine Dinucleotide Phosphate + 17Beta-Hydroxy-5Alpha-Androstan-3-One  (cytoplasm)
   Genes: Srd5a2 or Srd5a3 or Srd5a1

18. Unspecific Monooxygenase (HMR_2029)
   Oxygen + 2 Proton + Testosterone → Water + W Hydroxy Testosterone  (cytoplasm)
   Genes: Cyp2d22 or Cyp3a41b or Cyp3a11 or Cyp3a41a or Cyp3a44 or Cyp3a16 or Cyp2c55 or Cyp2e1 or Cyp2j6 or Cyp19a1 or Cyp1b1 or Cyp2c66 or Cyp2c65 or Cyp2c38 or Cyp2c29 or Cyp2c39 or Cyp1a1 or Cyp1a2 or Cyp4b1 or Cyp2u1 or Cyp3a25 or Cyp3a13 or Cyp3a59 or Cyp3a57 or Cyp2s1 or Cyp4f40 or Cyp4f14 or Cyp4x1 or Cyp4f15 or Cyp2b10 or Cyp2f2 or Cyp2a4 or Cyp2a5